RA10 (SystemsBioinformatics/pub-data): purine ribonucleosides degradation
Organism: Pseudomonas putida KT2440
4 reactions and 1 gene.

- guanosine + phosphate <-> guanine + alpha-D-ribose-1-phosphate in the system. guanosine phosphorylase (EC 2.4.2.15, 2.4.2.1), encoded by PP_4248.
- adenosine + phosphate <-> adenine + alpha-D-ribose-1-phosphate in the system. adenosine phosphorylase (EC 2.4.2.1), encoded by PP_4248.
- inosine + phosphate <-> hypoxanthine + alpha-D-ribose-1-phosphate in the system. inosine phosphorylase (EC 2.4.2.1), encoded by PP_4248. PMID 11337031.
- phosphate + xanthosine -> alpha-D-ribose-1-phosphate + xanthine in the system. xanthosine phosphorylase;purine nucleoside phosphorylase (EC 2.4.2.1), encoded by PP_4248. PMID 11337031, 12180982.